1298595.6 (emmamglass/ProbioticsAndWomensHealth): Sulfur metabolism
Organism: Veillonella rogosae JCM 15642
6 reactions and 8 genes.
The model file names no subsystems; reactions are grouped by the subsystem or pathway that their identifiers have in BiGG, VMH, KEGG or MetaCyc, so a group may be only a fragment of its pathway.
The model names genes by KEGG entries, such as pam:PANA_1376. These are probably homologs, not this organism's own genes.

reaction | equation | compartment | EC | gene rule | PMID
alkanesulfonate, reduced-FMN:oxygen oxidoreductase | Alkanesulfonate + O2 + FMNH2 ⇌ H2O + FMN + Sulfite + RCHO | cytosol | 1.14.14.5 | pam:PANA_1376 | -
thiosulfate:cyanide sulfurtranserase | HCN + H2S2O3 ⇌ Thiocyanate + H+ + Sulfite | cytosol | 2.8.1.1 | ipo:Ilyop_2771 or vdn:NCTC11831_01682 | -
Sulfite Reductase (Ferredoxin) | 6 H+ + Sulfite + 6 Reducedferredoxin ⇌ 3 H2O + H2S + 6 Oxidizedferredoxin | cytosol | 1.8.7.1 | vdn:NCTC11831_01815 | -
dimethyl sulfide:menaquinone oxidoreductase | Methyl sulfide + H2O + mql7 ⇌ DMSO + Menaquinol | cytosol | 1.8.5.3 | dal:Dalk_4207 | -
3'-Phospho-5'-Adenylyl Sulfate 3'-Phosphohydrolase | H2O + 3-phosphoadenylylsulfate → Phosphate + APS | cytosol | 3.1.3.7 | aba:Acid345_4214 or scd:Spica_1099 or vpr:Vpar_0788 | -
L-Homocysteine Hydrogen-Sulfide-Lyase (Deaminating; 2-Oxobutanoate-Forming) | H2O + Homocysteine → NH3 + H+ + 2-Oxobutyrate + H2S | cytosol | 4.4.1.2 | - | -